Ascorbate and aldarate metabolism in Sellimonas intestinalis == Drancourtella massiliensis (metagenomic species pangenome msp_0274)
Subsystem of Gut microbiome atlas model msp_0274, a genome-scale metabolic model of Sellimonas intestinalis == Drancourtella massiliensis (metagenomic species pangenome msp_0274). It holds 4 reactions.
The model file names no subsystems; reactions are grouped by the subsystem or pathway that their identifiers have in BiGG, VMH, KEGG or MetaCyc, so a group may be only a fragment of its pathway.

1. D-Glucuronolactone:NAD+ oxidoreductase (rxn02122), EC 1.2.1.3
   2 H2O + NAD + Glucurone → NADH + 3 H+ + D-Glucarate  (cytosol)

2. rxn07486, EC 2.7.1.69
   L-Ascorbate + H+ + Protein N-pros-phosphohistidine → Protein histidine + L-Ascorbate 6-phosphate  (cytosol)

3. rxn07489, EC 3.1.3.-
   H2O + L-Galactose 1-phosphate → Phosphate + H+ + L-Galactose  (cytosol)

4. UDP-glucuronate glucuronohydrolase (rxn14144), EC 2.4.1.17, 3.2.1.-
   H2O + UDPglucuronate → UDP + Glucuronate  (cytosol)